Carbon fixation pathways in prokaryotes - Brucella suis bv. 3
KEGG pathway bsz00720
Organism: Brucella suis bv. 3 (Prokaryotes > Bacteria > Alphaproteobacteria > Brucella)
Derived from the reference map by orthology, which does not show that the pathway is active here.
Class: Metabolism > Energy metabolism

Reductive citrate cycle (Arnon-Buchanan cycle) (module M00173, partly present):
Step 1: Acetyl-CoA => Pyruvate. Reaction R01196 or R10866. No gene is listed for this step.
Step 2: Pyruvate => Phosphoenolpyruvate. ATP + Pyruvate + Orthophosphate <=> AMP + Phosphoenolpyruvate + Diphosphate (R00206, EC 2.7.9.1). Catalysed by pyruvate, orthophosphate dikinase: ppdK (DK67_1427).
Step 3: Phosphoenolpyruvate => Oxaloacetate. Reaction R00345. No gene is listed for this step.
- Alternative to steps 2-3: Pyruvate => Oxaloacetate. ATP + Pyruvate + HCO3- <=> ADP + Orthophosphate + Oxaloacetate (R00344, EC 6.4.1.1). Catalysed by pyruvate carboxylase: pyc (DK67_564).
Step 4: Oxaloacetate => (S)-Malate. (S)-Malate + NAD+ <=> Oxaloacetate + NADH + H+ (R00342, EC 1.1.1.37). Catalysed by malate dehydrogenase: mdh (DK67_428).
Step 5: (S)-Malate <=> Fumarate. (S)-Malate <=> Fumarate + H2O (R01082, EC 4.2.1.2). Catalysed by fumarate hydratase, class I: DK67_1857; fumarate hydratase, class II: fumC (DK67_2214).
Step 6: Fumarate <=> Succinate. Quinone + Succinate <=> Hydroquinone + Fumarate (R02164, EC 1.3.5.1). Catalysed by succinate dehydrogenase flavoprotein subunit: sdhA (DK67_452); succinate dehydrogenase iron-sulfur subunit: DK67_453; succinate dehydrogenase cytochrome b subunit: sdhC (DK67_450); succinate dehydrogenase membrane anchor subunit: sdhD (DK67_451).
Step 7: Succinate => Succinyl-CoA. ATP + Succinate + CoA <=> ADP + Orthophosphate + Succinyl-CoA (R00405, EC 6.2.1.5). Catalysed by succinyl-CoA synthetase alpha subunit: sucD (DK67_430); succinyl-CoA synthetase beta subunit: sucC (DK67_429).
Step 8: Succinyl-CoA => 2-Oxoglutarate. Reaction R01197. No gene is listed for this step.
Step 9: 2-Oxoglutarate => Isocitrate. Isocitrate + NADP+ <=> 2-Oxoglutarate + CO2 + NADPH + H+ (R00267, EC 1.1.1.42). Catalysed by isocitrate dehydrogenase: DK67_1094.
Step 10: Isocitrate => cis-Aconitate. Isocitrate <=> cis-Aconitate + H2O (R01900, EC 4.2.1.3). Catalysed by aconitate hydratase: acnA (DK67_101).
Step 11: cis-Aconitate => Citrate. Citrate <=> cis-Aconitate + H2O (R01325, EC 4.2.1.3). Catalysed by aconitate hydratase: acnA.
Step 12: Citrate => (3S)-Citryl-CoA. Reaction R01322. No gene is listed for this step.
Step 13: (3S)-Citryl-CoA => Oxaloacetate + Acetyl-CoA. Reaction R00354. No gene is listed for this step.

Further reactions:
- Acetyl-CoA => Malonyl-CoA. ATP + Acetyl-CoA + HCO3- <=> ADP + Orthophosphate + Malonyl-CoA (R00742, EC 6.4.1.2). Catalysed by acetyl-CoA carboxylase, biotin carboxylase subunit: accC (DK67_1807); acetyl-CoA carboxylase carboxyl transferase subunit alpha: accA (DK67_335); acetyl-CoA carboxylase carboxyl transferase subunit beta: accD (DK67_263); acetyl-CoA carboxylase biotin carboxyl carrier protein: accB (DK67_1808).
- (S)-Methylmalonyl-CoA => (R)-Methylmalonyl-CoA. (R)-Methylmalonyl-CoA <=> (S)-Methylmalonyl-CoA (R02765, EC 5.1.99.1). Catalysed by methylmalonyl-CoA/ethylmalonyl-CoA epimerase: mce (DK67_1727).
- (R)-Methylmalonyl-CoA <=> Succinyl-CoA (R00833, EC 5.4.99.2). Catalysed by methylmalonyl-CoA mutase: DK67_1102.
- 3-Methylfumaryl-CoA => (3S)-Citramalyl-CoA. 3-Methylfumaryl-CoA + H2O <=> (3S)-Citramalyl-CoA (R09282, EC 4.2.1.153). Catalysed by 3-methylfumaryl-CoA hydratase: DK67_2188.
- Acetoacetyl-CoA => Acetyl-CoA. 2 Acetyl-CoA <=> CoA + Acetoacetyl-CoA (R00238, EC 2.3.1.9). Catalysed by acetyl-CoA C-acetyltransferase: DK67_2456, DK67_2753, phbA (DK67_572).
- 10-Formyltetrahydrofolate => 5,10-Methenyltetrahydrofolate. 5,10-Methenyltetrahydrofolate + H2O <=> 10-Formyltetrahydrofolate + H+ (R01655, EC 3.5.4.9). Catalysed by methylenetetrahydrofolate dehydrogenase (NADP+) / methenyltetrahydrofolate cyclohydrolase: DK67_2739.
- 5,10-Methenyltetrahydrofolate => 5,10-Methylenetetrahydrofolate. 5,10-Methylenetetrahydrofolate + NADP+ <=> 5,10-Methenyltetrahydrofolate + NADPH (R01220, EC 1.5.1.5). Catalysed by methylenetetrahydrofolate dehydrogenase (NADP+) / methenyltetrahydrofolate cyclohydrolase: DK67_2739.
- 5,10-Methylenetetrahydrofolate => 5-Methyltetrahydrofolate. 5-Methyltetrahydrofolate + NAD+ <=> 5,10-Methylenetetrahydrofolate + NADH + H+ (R07168, EC 1.5.1.54). Catalysed by methylenetetrahydrofolate reductase (NADH): metF (DK67_858).
- Acetyl phosphate <=> Acetate. ATP + Acetate <=> ADP + Acetyl phosphate (R00315, EC 2.7.2.1). Catalysed by acetate kinase: ackA (DK67_2392).
- Acetate => Acetyl-CoA. ATP + Acetate + CoA <=> AMP + Diphosphate + Acetyl-CoA (R00235, EC 6.2.1.1). Catalysed by acetyl-CoA synthetase: DK67_2458, acs (DK67_538).
